AGORA2 Escherichia coli KTE78, a genome-scale metabolic model of Escherichia coli KTE78: subsystems with one or two reactions

Polycyclic aromatic hydrocarbon degradation
1. Salicylate hydroxylase (EC 1.14.13.1)
   1-Hydroxy-2-naphthoate + 2 H+ + NADH + O2 => 1,2-Naphthalenediol + CO2 + H2O + NAD+  (cytosol)
   Genes: WP_000170155.1
2. salicylate,NADH:oxygen oxidoreductase (1-hydroxylating, decarboxylating), EC 1.14.13.1
   H+ + NADH + O2 + Salicylic acid, o-Hydroxybenzoic acid => Catechol + CO2 + H2O + NAD+  (cytosol)
   Genes: WP_000170155.1

Zeatin biosynthesis
1. 2-Isopentenyl-diphosphate:ATP delta2-isopentenyltransferase
   ATP + Dimethylallyl diphosphate + H+ <=> Isopentenyladenosine-5-triphosphate + Diphosphate  (cytosol)
   Genes: WP_000764731.1 or A1US_RS04300
2. 2-Isopentenyl-diphosphate:ADP delta2-isopentenyltransferase
   ADP + Dimethylallyl diphosphate + H+ <=> Isopnetenyladenosine-5-diphosphate + Diphosphate  (cytosol)
   Genes: WP_000764731.1 or A1US_RS04300

Toluene degradation
1. (3S)-3-Hydroxyacyl-CoA:NAD+ oxidoreductase
   (Hydroxymethylphenyl)succinyl-CoA + NAD+ <=> Benzoylsuccinyl-CoA + H+ + NADH  (cytosol)
   Genes: A1US_RS08530 or A1US_RS00860
2. 4-Carboxymethyl-4-methylbut-2-en-1,4-olide methylmutase
   4-Methylmuconolactone <=> 3-Methylmuconolactone  (cytosol)
   Genes: WP_001295318.1

Carbon fixation pathways in prokaryotes
1. 3-Hydroxypropionyl-CoA hydro-lyase
   3-hydroxypropanoyl-CoA(4-) <=> H2O + acryloyl-CoA(4-)  (cytosol)
   Genes: (A1US_RS08530 or A1US_RS00860) or (WP_001069467.1 or A1US_RS11040)

Glycine, serine and threonine metabolism
1. 2-Aminobut-2-enoate aminohydrolase (spontaneous)
   2-Aminobut-2-enoate + H2O <=> 2-Oxobutanoate + Ammonium  (cytosol)
   Genes: A1US_RS10715

Atrazine degradation
1. biuret amidohydrolase
   Biuret + H2O <=> Allophanate + Ammonium  (cytosol)
   Genes: A1US_RS03830 or WP_000114984.1
2. Biuret amidohydrolase
   Biuret + H2O + H+ <=> CO2 + Ammonium + Urea  (cytosol)
   Genes: WP_000114984.1 or A1US_RS03830

Transport, extracellular
1. Benzamide diffusion extracellular to periplasm
   Benzamide [extracellular space] <=> Benzamide [periplasm]

C5-branched dibasic acid metabolism
1. (3S)-citryl-CoA oxaloacetate-lyase (acetyl-CoA-forming)
   (3S)-Citryl-CoA <=> Acetyl-CoA + H+ + Oxaloacetate  (cytosol)
   Genes: WP_000478678.1 or A1US_RS14465

Oxidative phosphorylation
1. Cytochrome c peroxidase, EC 1.11.1.5
   2 Ferrocytochrome C + Hydrogen peroxide + 2 H+ => 2 Ferricytochrome c + 2 H2O  (cytosol)
   Genes: WP_000784821.1
2. Inorganic Diphosphatase, EC 3.6.1.1
   H2O + Diphosphate => H+ + 2 phosphate  (cytosol)
   Genes: A1US_RS21035 or WP_000055075.1

Steroid metabolism
1. 3alpha,7alpha,24-trihydroxy-5beta-cholestanoyl-CoA oxidoreductase (NAD)
   25(S)-trihydroxycoprostanoyl-CoA + NAD+ <=> 3a,7a-Dihydroxy-5b-24-oxocholestanoyl-CoA + H+ + NADH  (cytosol)
   Genes: A1US_RS00860 or A1US_RS08530
2. 11-Deoxycorticosterone ketol-isomerase
   11-deoxycorticosterone <=> 20-Hydroxy-3-oxopregn-4-en-21-al  (cytosol)
   Genes: A1US_RS06510 or WP_000724157.1

Biosynthesis of siderophore group nonribosomal peptides
1. isochorismatase, EC 3.3.2.1
   H2O + Isochorismate => 2,3-Dihydro-2,3-dihydroxybenzoate + Pyruvate  (cytosol)
   Genes: A1US_RS17080 or WP_001589861.1
2. 2,3-dihydro-2,3-dihydroxybenzoate dehydrogenase, EC 1.3.1.28
   2,3-Dihydro-2,3-dihydroxybenzoate + NAD+ <=> 2,3-Dihydroxybenzoate + H+ + NADH  (cytosol)
   Genes: A1US_RS17075

Nicotine degradation
1. 2,3-Dimethylmalate pyruvate-lyase
   2,3-Dimethylmalate <=> Propionate + Pyruvate  (cytosol)
   Genes: WP_000639989.1

Diterpenoid biosynthesis
1. (Gibberellin-9),2-oxoglutarate:oxygen oxidoreductase (3beta-hydroxylating)
   2-Oxoglutarate + Gibberellin A9 + O2 <=> CO2 + Gibberellin A4 + Succinate  (cytosol)
   Genes: WP_000004014.1
2. (Gibberellin-20),2-oxoglutarate:oxygen oxidoreductase (3beta-hydroxylating)
   2-Oxoglutarate + Gibberellin 20 + O2 => CO2 + Gibberellin 1 + Succinate  (cytosol)
   Genes: WP_000004014.1

Heparan sulfate degradation
1. B-galactosidase (Lactulose)
   H2O + Lactulose => D-Fructose + D-Galactose  (cytosol)
   Genes: 1182685.3.831_12.peg

tRNA Charging
1. glutamyl-tRNA reductase, EC 1.2.1.70
   L-Glutamyl-tRNA(Glu) + H+ + NADPH => L-Glutamate 1-semialdehyde + NADP+ + tRNA (Glu)  (cytosol)
   Genes: WP_001299679.1 or A1US_RS13975
2. Glutamyl-tRNA synthetase, EC 6.1.1.17
   ATP + L-glutamate + tRNA (Glu) => AMP + L-Glutamyl-tRNA(Glu) + Diphosphate  (cytosol)
   Genes: A1US_RS08310

Inorganic ion metabolism
1. Hg:NADP+ oxidoreductase
   Mercury + NADP+ <=> H+ + Hg2+ + NADPH  (cytosol)
   Genes: A1US_RS10265

Glycosphingolipid metabolism
1. Beta-Galactosidase, EC 3.2.1.23
   gibberellin A1(1-) + H2O => GA2 + D-Galactose  (cytosol)
   Genes: WP_001589783.1 or A1US_RS18220

Arachidonic acid metabolism
1. Glutathione Peroxidase, EC 1.11.1.9
   5(S)-HPETE(1-) + 2 Reduced glutathione => 5(S)-HETE + Oxidized glutathione + H2O  (cytosol)
   Genes: WP_001154187.1 or A1US_RS11735

Bile acid synthesis
1. Propanoyl Coenzyme A C-Acyltransferase cytosolic
   3a,7a-Dihydroxy-5b-24-oxocholestanoyl-CoA + CoA => chenodeoxycholoyl coenzyme a + Propanoyl-CoA  (cytosol)
   Genes: A1US_RS18230 or WP_001521961.1 or A1US_RS10095
2. Alcohol Dehydrogenase Bile Acid Biosynthesis
   NAD+ + 5beta-cholestane-3alpha,7alpha,26-triol <=> H+ + NADH + 3alpha,7alpha-dihydroxy-5beta-cholestan-26-al  (cytosol)
   Genes: A1US_RS02300 or A1US_RS20855 or A1US_RS18310 or A1US_RS13840 or WP_000855625.1 or WP_000645196.1 or WP_001589580.1 or A1US_RS12805

Histone phosphorylation
1. [Protein]-L-serine epimerase
   Protein serine <=> [Protein]-D-serine  (cytosol)
   Genes: WP_001577506.1 or A1US_RS00220
2. ATP:protein-L-histidine N(pi)-phosphotransferase
   ATP + Protein histidine => ADP + H+ + Protein N-pros-phosphohistidine  (cytosol)
   Genes: A1US_RS08750 or WP_000095707.1 or A1US_RS04580

Limonene and pinene degradation
1. cis-2-Methyl-5-isopropylhexa-2,5-dienal dehydrogenase
   cis-2-Methyl-5-isopropylhexa-2,5-dienal + H2O + NAD+ <=> cis-2-Methyl-5-isopropylhexa-2,5-dienoic acid + 2 H+ + NADH  (cytosol)
   Genes: WP_001289165.1 or WP_000799956.1 or A1US_RS03165
2. trans-2-Methyl-5-isopropylhexa-2,5-dienal dehydrogenase
   H2O + NAD+ + trans-2-Methyl-5-isopropylhexa-2,5-dienal <=> 2 H+ + NADH + trans-2-Methyl-5-isopropylhexa-2,5-dienoic acid  (cytosol)
   Genes: WP_000799956.1 or WP_001289165.1 or A1US_RS03165

D-Arginine and D-ornithine metabolism
1. Ornithine racemase
   Ornithine <=> D-ornithinium(1+)  (cytosol)
   Genes: A1US_RS08530 or A1US_RS00860

Cyanoamino acid metabolism
1. (Z)-phenylacetaldehyde-oxime hydro-lyase
   (Z)-Phenylacetaldehyde oxime <=> Benzyl cyanide + H2O  (cytosol)
   Genes: WP_001147321.1 or A1US_RS21875 or A1US_RS14110 or WP_000197832.1

CoA catabolism
1. (R)-Pantetheine Amidohydrolase, EC 3.5.1.92
   H2O + pantetheine => cysteaminium + (R)-Pantothenate  (cytosol)
   Genes: WP_000368515.1 or A1US_RS11575
2. ATP:Pantothenate 4-Phosphotransferase, EC 2.7.1.33
   N-[(R)-pantothenoyl]-L-cysteinate + ATP <=> N-((R)-4-Phosphopantothenoyl)-L-cysteine + ADP + H+  (cytosol)
   Genes: A1US_RS00200

Lipoate metabolism
1. RE1944, EC 2.3.1.65
   ATP + Lipoate <=> lipoyl-AMP(1-) + Diphosphate  (cytosol)
   Genes: A1US_RS20120 or A1US_RS20115

Isoquinoline alkaloid biosynthesis
1. (R)-reticuline:NADP+ oxidoreductase
   1,2-Dehydroreticulinium + NADPH <=> NADP+ + (R)-Reticuline  (cytosol)
   Genes: A1US_RS02735
2. S-Adenosyl-L-methionine:unsaturated-phospholipid methyltransferase
   S-Adenosyl-L-methionine + Phospholipid olefinic fatty acid <=> S-Adenosyl-L-homocysteine + H+ + Phospholipid methylene fatty acid  (cytosol)
   Genes: A1US_RS00915

Carbon fixation in photosynthetic organisms
1. Sedoheptulose 1,7-bisphosphate 1-phosphohydrolase
   H2O + Sedoheptulose 1,7-bisphosphate => phosphate + Sedoheptulose 7-phosphate  (cytosol)
   Genes: A1US_RS10170

Selenoamino acid metabolism
1. Se-Adenosylselenohomocysteine Hydrolase, EC 3.3.1.1
   H2O + Se-Adenosylselenohomocysteine => Adenosine + Selenohomocysteine  (cytosol)
   Genes: WP_001589861.1
2. Selenophosphate Synthase, EC 2.7.9.3
   ATP + H2O + Selenide => AMP + phosphate + Selenophosphate  (cytosol)
   Genes: A1US_RS11480 or (WP_000371928.1 or WP_001328828.1)